A KEGG organism pathway
Organism: Lactococcus lactis subsp. lactis Il1403 (Prokaryotes > Bacteria > Bacilli > Lactococcus)
Derived from the reference map by orthology, which does not show that the pathway is active here.

[Reaction sequence 1]
1. D-Fructose 6-phosphate => D-Glucosamine 6-phosphate. L-Glutamine + D-Fructose 6-phosphate <=> L-Glutamate + D-Glucosamine 6-phosphate (R00768, EC 2.6.1.16). Catalysed by glutamine---fructose-6-phosphate transaminase (isomerizing): glmS (L33556).
2. D-Glucosamine 6-phosphate => alpha-D-Glucosamine 1-phosphate. alpha-D-Glucosamine 1-phosphate <=> D-Glucosamine 6-phosphate (R02060, EC 5.4.2.10). Catalysed by phosphoglucosamine mutase: femD (L35068).
3. alpha-D-Glucosamine 1-phosphate => N-Acetyl-alpha-D-glucosamine 1-phosphate. Acetyl-CoA + alpha-D-Glucosamine 1-phosphate <=> CoA + N-Acetyl-alpha-D-glucosamine 1-phosphate (R05332, EC 2.3.1.157). Catalysed by bifunctional UDP-N-acetylglucosamine pyrophosphorylase / glucosamine-1-phosphate N-acetyltransferase: glmU (L134450).
4. N-Acetyl-alpha-D-glucosamine 1-phosphate => UDP-N-acetyl-alpha-D-glucosamine. UTP + N-Acetyl-alpha-D-glucosamine 1-phosphate <=> Diphosphate + UDP-N-acetyl-alpha-D-glucosamine (R00416, EC 2.7.7.23). Catalysed by bifunctional UDP-N-acetylglucosamine pyrophosphorylase / glucosamine-1-phosphate N-acetyltransferase: glmU.
5. UDP-N-acetyl-alpha-D-glucosamine => UDP-N-acetyl-3-(1-carboxyvinyl)-D-glucosamine. Phosphoenolpyruvate + UDP-N-acetyl-alpha-D-glucosamine <=> UDP-N-acetyl-3-(1-carboxyvinyl)-D-glucosamine + Orthophosphate (R00660, EC 2.5.1.7). Catalysed by UDP-N-acetylglucosamine 1-carboxyvinyltransferase: murA1 (L113067), murA2 (L134243).
6. UDP-N-acetyl-3-(1-carboxyvinyl)-D-glucosamine => UDP-N-acetylmuramate. UDP-N-acetylmuramate + NAD+ <=> UDP-N-acetyl-3-(1-carboxyvinyl)-D-glucosamine + NADH + H+ (R03191, EC 1.3.1.98). Catalysed by UDP-N-acetylmuramate dehydrogenase: murB (L173881). Alternatively: UDP-N-acetylmuramate + NADP+ <=> UDP-N-acetyl-3-(1-carboxyvinyl)-D-glucosamine + NADPH + H+ (R03192, EC 1.3.1.98). Catalysed by UDP-N-acetylmuramate dehydrogenase: murB.

[Reaction sequence 2]
1. D-Glucose 1-phosphate => dTDP-glucose. dTTP + D-Glucose 1-phosphate <=> Diphosphate + dTDP-glucose (R02328, EC 2.7.7.24). Catalysed by glucose-1-phosphate thymidylyltransferase: rmlA (L197041).
2. dTDP-glucose => dTDP-4-oxo-6-deoxy-D-glucose. dTDP-glucose <=> dTDP-4-oxo-6-deoxy-D-glucose + H2O (R06513, EC 4.2.1.46). Catalysed by dTDP-glucose 4,6-dehydratase: rmlB (L199221).
3. dTDP-4-oxo-6-deoxy-D-glucose <=> dTDP-4-dehydro-beta-L-rhamnose (R06514, EC 5.1.3.13). Catalysed by dTDP-4-dehydrorhamnose 3,5-epimerase: cpsM (L198323).
4. dTDP-4-dehydro-beta-L-rhamnose => dTDP-L-rhamnose. dTDP-L-rhamnose + NADP+ <=> dTDP-4-dehydro-beta-L-rhamnose + NADPH + H+ (R02777, EC 1.1.1.133). Catalysed by dTDP-4-dehydrorhamnose reductase: rmlC (L320).

[Reaction sequence 3]
1. alpha-D-Galactose => alpha-D-Galactose 1-phosphate. ATP + alpha-D-Galactose <=> ADP + alpha-D-Galactose 1-phosphate (R01092, EC 2.7.1.6). Catalysed by galactokinase: galK (L0028).
2. alpha-D-Galactose 1-phosphate => UDP-alpha-D-galactose. UDP-glucose + alpha-D-Galactose 1-phosphate <=> D-Glucose 1-phosphate + UDP-alpha-D-galactose (R00955, EC 2.7.7.12). Catalysed by UDPglucose--hexose-1-phosphate uridylyltransferase: galT (L0027).

[Reaction sequence 4 (genes listed for only part of it)]
1. alpha-D-Glucose => alpha-D-Glucose 6-phosphate. ATP + alpha-D-Glucose <=> ADP + alpha-D-Glucose 6-phosphate (R01786, EC 2.7.1.2). Catalysed by glucokinase: glk (L84096).
2. alpha-D-Glucose 6-phosphate => D-Glucose 1-phosphate. Reaction R00959. No gene is listed for this step.
3. D-Glucose 1-phosphate => UDP-glucose. UTP + D-Glucose 1-phosphate <=> Diphosphate + UDP-glucose (R00289, EC 2.7.7.9). Catalysed by UTP--glucose-1-phosphate uridylyltransferase: hasC (L177590).

[Further reactions]
D-Fructose 6-phosphate <=> D-Mannose 6-phosphate. D-Mannose 6-phosphate <=> D-Fructose 6-phosphate (R00772, EC 5.3.1.8). Catalysed by mannose-6-phosphate isomerase: pmi (L179409).
UDP-N-acetyl-alpha-D-glucosamine <=> UDP-N-acetyl-D-mannosamine (R00420, EC 5.1.3.14). Catalysed by UDP-N-acetylglucosamine 2-epimerase (non-hydrolysing): ymjF (L98310).
UDP-glucose <=> UDP-alpha-D-galactose (R00291, EC 5.1.3.2). Catalysed by UDP-glucose 4-epimerase: galE (L0024), ycbD (L12335).
D-Glucose 1-phosphate => ADP-glucose. ATP + D-Glucose 1-phosphate <=> Diphosphate + ADP-glucose (R00948, EC 2.7.7.27). Catalysed by glucose-1-phosphate adenylyltransferase: glgC (L95975), glgD (L97131).
alpha-D-Glucose 6-phosphate <=> D-Fructose 6-phosphate (R13199, EC 5.3.1.9). Catalysed by glucose-6-phosphate isomerase: pgiA (L0012).
D-Fructose => D-Fructose 6-phosphate. ATP + D-Fructose <=> ADP + D-Fructose 6-phosphate (R00760, EC 2.7.1.4). Catalysed by fructokinase: scrK (L117718).

This pathway is Biosynthesis of nucleotide sugars - Lactococcus lactis subsp. lactis Il1403.
KEGG pathway lla01250
Class: Pathway map

[Modules complete in this genome]
UDP-Gal biosynthesis, Gal => UDP-Gal (M00554)
dTDP-L-Rha biosynthesis, Glc-1P => dTDP-L-Rha (M00793)
UDP-GlcNAc biosynthesis, prokaryotes, Fru-6P => UDP-GlcNAc (M00909)
UDP-MurNAc biosynthesis, Fru-6P => UDP-MurNAc (M00995)
